Fatty acid synthesis in Staphylococcus haemolyticus JCSC1435
Subsystem of EMBL GEMs Staphylococcus haemolyticus JCSC1435, a genome-scale metabolic model of Staphylococcus haemolyticus JCSC1435. It holds 3 reactions and 2 genes.
The model file names no subsystems; reactions are grouped by the subsystem or pathway that their identifiers have in BiGG, VMH, KEGG or MetaCyc, so a group may be only a fragment of its pathway.

1. B-ketoacyl synthetase (octadecanoate), EC 2.3.1.41
   Acetyl-CoA + 23 H+ + 8 Malonyl-CoA + 16 Nicotinamide adenine dinucleotide phosphate - reduced -> 8 CO2 + 9 Coenzyme A + 7 H2O + 16 Nicotinamide adenine dinucleotide phosphate + Octadecanoate (n-C18:0)  (cytosol)
   Genes: fabF and WP_011276240.1

2. B-ketoacyl synthetase (n-C18:1)
   Acetyl-CoA + 22 H+ + 8 Malonyl-CoA + 15 Nicotinamide adenine dinucleotide phosphate - reduced -> 8 CO2 + 9 Coenzyme A + 7 H2O + 15 Nicotinamide adenine dinucleotide phosphate + Octadecenoate (n-C18:1)  (cytosol)
   Genes: fabF and WP_011276240.1

3. B-ketoacyl synthetase (n-C16:1)
   Acetyl-CoA + 19 H+ + 7 Malonyl-CoA + 13 Nicotinamide adenine dinucleotide phosphate - reduced -> 7 CO2 + 8 Coenzyme A + 6 H2O + Hexadecenoate (n-C16:1) + 13 Nicotinamide adenine dinucleotide phosphate  (cytosol)
   Genes: fabF and WP_011276240.1